Pathway: Biosynthesis of cofactors - Neisseria shayeganii
KEGG pathway nsg01240
Organism: Neisseria shayeganii (Prokaryotes > Bacteria > Betaproteobacteria > Neisseria)
Projected from a reference pathway through KEGG orthologs, so not all of it need apply to this organism.
Class: Pathway map

## Heme biosynthesis, plants and bacteria, glutamate => heme (module M00121, complete in this genome)
Step 1: L-Glutamate => L-Glutamyl-tRNA(Glu). tRNA(Glu) + L-Glutamate + ATP <=> L-Glutamyl-tRNA(Glu) + Diphosphate + AMP (R05578, EC 6.1.1.17). Catalysed by glutamyl-tRNA synthetase: H3L94_02110.
Step 2: L-Glutamyl-tRNA(Glu) => (S)-4-Amino-5-oxopentanoate. L-Glutamyl-tRNA(Glu) + NADPH + H+ <=> (S)-4-Amino-5-oxopentanoate + tRNA(Glu) + NADP+ (R04109, EC 1.2.1.70). Catalysed by glutamyl-tRNA reductase: H3L94_03060.
Step 3: (S)-4-Amino-5-oxopentanoate => 5-Aminolevulinate. 5-Aminolevulinate <=> (S)-4-Amino-5-oxopentanoate (R02272, EC 5.4.3.8). Catalysed by glutamate-1-semialdehyde 2,1-aminomutase: hemL (H3L94_07725).
Step 4: 5-Aminolevulinate => Porphobilinogen. 2 5-Aminolevulinate <=> Porphobilinogen + 2 H2O (R00036, EC 4.2.1.24). Catalysed by porphobilinogen synthase: hemB (H3L94_00980).
Step 5: Porphobilinogen => Hydroxymethylbilane. 4 Porphobilinogen + H2O <=> Hydroxymethylbilane + 4 Ammonia (R00084, EC 2.5.1.61). Catalysed by hydroxymethylbilane synthase: hemC (H3L94_00800).
Step 6: Hydroxymethylbilane => Uroporphyrinogen III. Hydroxymethylbilane <=> Uroporphyrinogen III + H2O (R03165, EC 4.2.1.75). Catalysed by uroporphyrinogen-III synthase: H3L94_08630.
Step 7: Uroporphyrinogen III => Coproporphyrinogen III. Uroporphyrinogen III <=> Coproporphyrinogen III + 4 CO2 (R03197, EC 4.1.1.37). Catalysed by uroporphyrinogen decarboxylase: H3L94_02860.
Step 8: Coproporphyrinogen III => Protoporphyrinogen IX. Coproporphyrinogen III + Oxygen <=> Protoporphyrinogen IX + 2 CO2 + 2 H2O (R03220, EC 1.3.3.3). Catalysed by coproporphyrinogen III oxidase: hemF (H3L94_07385). Alternatively: Coproporphyrinogen III + 2 S-Adenosyl-L-methionine <=> Protoporphyrinogen IX + 2 CO2 + 2 L-Methionine + 2 5'-Deoxyadenosine (R06895, EC 1.3.98.3). Catalysed by oxygen-independent coproporphyrinogen III oxidase: hemN (H3L94_08800).
Step 9: Protoporphyrinogen IX => Protoporphyrin. Protoporphyrinogen IX + 3 Acceptor <=> Protoporphyrin + 3 Reduced acceptor (R12605, EC 1.3.99.-). Catalysed by protoporphyrinogen IX oxidase: H3L94_09495.
Step 10: Protoporphyrin => Heme. Protoporphyrin + Fe2+ <=> Heme + 2 H+ (R00310, EC 4.98.1.1). Catalysed by protoporphyrin/coproporphyrin ferrochelatase: H3L94_06160.

## Pimeloyl-ACP biosynthesis, BioC-BioH pathway, malonyl-ACP => pimeloyl-ACP (module M00572, complete in this genome)
Step 1: Malonyl-[acyl-carrier protein] => Malonyl-[acp] methyl ester. S-Adenosyl-L-methionine + Malonyl-[acyl-carrier protein] <=> S-Adenosyl-L-homocysteine + Malonyl-[acp] methyl ester (R09543, EC 2.1.1.197). Catalysed by malonyl-CoA O-methyltransferase: H3L94_00655, H3L94_01350.
Step 2: Malonyl-[acp] methyl ester => 3-Ketoglutaryl-[acp] methyl ester. Malonyl-[acp] methyl ester + Malonyl-[acyl-carrier protein] <=> 3-Ketoglutaryl-[acp] methyl ester + CO2 + Acyl-carrier protein (R10115, EC 2.3.1.179, 2.3.1.41). Catalysed by 3-oxoacyl-[acyl-carrier-protein] synthase I: H3L94_02530, H3L94_06985; 3-oxoacyl-[acyl-carrier-protein] synthase II: fabF (H3L94_00620), H3L94_04085.
Step 3: 3-Ketoglutaryl-[acp] methyl ester => 3-Hydroxyglutaryl-[acp] methyl ester. 3-Ketoglutaryl-[acp] methyl ester + NADPH + H+ <=> 3-Hydroxyglutaryl-[acp] methyl ester + NADP+ (R10116, EC 1.1.1.100). Catalysed by 3-oxoacyl-[acyl-carrier protein] reductase: fabG (H3L94_04080), fabG (H3L94_08480), H3L94_10020.
Step 4: 3-Hydroxyglutaryl-[acp] methyl ester => Enoylglutaryl-[acp] methyl ester. 3-Hydroxyglutaryl-[acp] methyl ester <=> Enoylglutaryl-[acp] methyl ester + H2O (R10117, EC 4.2.1.59). Catalysed by 3-hydroxyacyl-[acyl-carrier-protein] dehydratase: fabZ (H3L94_10880).
Step 5: Enoylglutaryl-[acp] methyl ester => Glutaryl-[acp] methyl ester. Enoylglutaryl-[acp] methyl ester + NADPH + H+ <=> Glutaryl-[acp] methyl ester + NADP+ (R10118, EC 1.3.1.10). Catalysed by enoyl-[acyl-carrier protein] reductase I: fabI (H3L94_01450).
Step 6: Glutaryl-[acp] methyl ester => 3-Ketopimeloyl-[acp] methyl ester. Glutaryl-[acp] methyl ester + Malonyl-[acyl-carrier protein] <=> 3-Ketopimeloyl-[acp] methyl ester + CO2 + Acyl-carrier protein (R10119, EC 2.3.1.179, 2.3.1.41). Catalysed by 3-oxoacyl-[acyl-carrier-protein] synthase I: H3L94_02530, H3L94_06985; 3-oxoacyl-[acyl-carrier-protein] synthase II: fabF, H3L94_04085.
Step 7: 3-Ketopimeloyl-[acp] methyl ester => 3-Hydroxypimeloyl-[acp] methyl ester. 3-Ketopimeloyl-[acp] methyl ester + NADPH + H+ <=> 3-Hydroxypimeloyl-[acp] methyl ester + NADP+ (R10120, EC 1.1.1.100). Catalysed by 3-oxoacyl-[acyl-carrier protein] reductase: fabG, H3L94_10020.
Step 8: 3-Hydroxypimeloyl-[acp] methyl ester => Enoylpimeloyl-[acp] methyl ester. 3-Hydroxypimeloyl-[acp] methyl ester <=> Enoylpimeloyl-[acp] methyl ester + H2O (R10121, EC 4.2.1.59). Catalysed by 3-hydroxyacyl-[acyl-carrier-protein] dehydratase: fabZ.
Step 9: Enoylpimeloyl-[acp] methyl ester => Pimeloyl-[acyl-carrier protein] methyl ester. Enoylpimeloyl-[acp] methyl ester + NADPH + H+ <=> Pimeloyl-[acyl-carrier protein] methyl ester + NADP+ (R10122, EC 1.3.1.10). Catalysed by enoyl-[acyl-carrier protein] reductase I: fabI.
Step 10: Pimeloyl-[acyl-carrier protein] methyl ester => Pimeloyl-[acyl-carrier protein]. Pimeloyl-[acyl-carrier protein] methyl ester + H2O <=> Pimeloyl-[acyl-carrier protein] + Methanol (R09725, EC 3.1.1.85). Catalysed by pimeloyl-[acyl-carrier protein] methyl ester esterase: H3L94_00640, bioH (H3L94_10040).

## Tetrahydrofolate biosynthesis, GTP => THF (module M00126, complete in this genome)
Step 1: GTP => Formamidopyrimidine nucleoside triphosphate. GTP + H2O <=> Formamidopyrimidine nucleoside triphosphate (R00428, EC 3.5.4.16). Catalysed by GTP cyclohydrolase IB: H3L94_03980.
Step 2: Formamidopyrimidine nucleoside triphosphate => 2,5-Diaminopyrimidine nucleoside triphosphate. Formamidopyrimidine nucleoside triphosphate + H2O <=> 2,5-Diaminopyrimidine nucleoside triphosphate + Formate (R05046, EC 3.5.4.16). Catalysed by GTP cyclohydrolase IB: H3L94_03980.
Step 3: 2,5-Diaminopyrimidine nucleoside triphosphate <=> 2,5-Diamino-6-(5'-triphosphoryl-3',4'-trihydroxy-2'-oxopentyl)-amino-4-oxopyrimidine (R05048, EC 3.5.4.16). Catalysed by GTP cyclohydrolase IB: H3L94_03980.
Step 4: 2,5-Diamino-6-(5'-triphosphoryl-3',4'-trihydroxy-2'-oxopentyl)-amino-4-oxopyrimidine => 7,8-Dihydroneopterin 3'-triphosphate. 7,8-Dihydroneopterin 3'-triphosphate + H2O <=> 2,5-Diamino-6-(5'-triphosphoryl-3',4'-trihydroxy-2'-oxopentyl)-amino-4-oxopyrimidine (R04639, EC 3.5.4.16). Catalysed by GTP cyclohydrolase IB: H3L94_03980.
Step 5: 7,8-Dihydroneopterin 3'-triphosphate => Dihydroneopterin phosphate. 7,8-Dihydroneopterin 3'-triphosphate + H2O <=> Dihydroneopterin phosphate + Diphosphate (R04638, EC 3.6.1.67). Catalysed by dihydroneopterin triphosphate diphosphatase: nudB (H3L94_00140).
Step 6: Dihydroneopterin phosphate => 7,8-Dihydroneopterin. Reaction R04621. No gene is listed for this step.
Step 7: 7,8-Dihydroneopterin => 6-(Hydroxymethyl)-7,8-dihydropterin. 7,8-Dihydroneopterin <=> Glycolaldehyde + 6-(Hydroxymethyl)-7,8-dihydropterin (R03504, EC 4.1.2.25). Catalysed by 7,8-dihydroneopterin aldolase/epimerase/oxygenase: folB (H3L94_07910).
Step 8: 6-(Hydroxymethyl)-7,8-dihydropterin => 6-Hydroxymethyl-7,8-dihydropterin diphosphate. ATP + 6-(Hydroxymethyl)-7,8-dihydropterin <=> AMP + 6-Hydroxymethyl-7,8-dihydropterin diphosphate (R03503, EC 2.7.6.3). Catalysed by 2-amino-4-hydroxy-6-hydroxymethyldihydropteridine diphosphokinase: folK (H3L94_03870).
Step 9: From the product of step 7: 6-(Hydroxymethyl)-7,8-dihydropterin => Dihydropteroate. 6-(Hydroxymethyl)-7,8-dihydropterin + 4-Aminobenzoate <=> Dihydropteroate + H2O (R03066, EC 2.5.1.15). Catalysed by dihydropteroate synthase: folP (H3L94_05630).
Step 10: From the product of step 8: 6-Hydroxymethyl-7,8-dihydropterin diphosphate => Dihydropteroate. 6-Hydroxymethyl-7,8-dihydropterin diphosphate + 4-Aminobenzoate <=> Diphosphate + Dihydropteroate (R03067, EC 2.5.1.15). Catalysed by dihydropteroate synthase: folP.
Step 11: Dihydropteroate => Dihydrofolate. ATP + Dihydropteroate + L-Glutamate <=> ADP + Orthophosphate + Dihydrofolate (R02237, EC 6.3.2.12, 6.3.2.17). Catalysed by dihydrofolate synthase / folylpolyglutamate synthase: folC (H3L94_07285).
Step 12: Dihydrofolate <=> Tetrahydrofolate. Tetrahydrofolate + NAD+ <=> Dihydrofolate + NADH + H+ (R00936, EC 1.5.1.3). Catalysed by dihydrofolate reductase: H3L94_07360. Alternatively: Tetrahydrofolate + NADP+ <=> Dihydrofolate + NADPH + H+ (R00939, EC 1.5.1.3). Catalysed by dihydrofolate reductase: H3L94_07360.

## De novo pyrimidine biosynthesis, glutamine (+ PRPP) => UMP (module M00051, complete in this genome)
Step 1: L-Glutamine => Carbamoyl phosphate. 2 ATP + L-Glutamine + HCO3- + H2O <=> 2 ADP + Orthophosphate + L-Glutamate + Carbamoyl phosphate (R00575, EC 6.3.5.5). Catalysed by carbamoyl-phosphate synthase large subunit: carB (H3L94_03070); carbamoyl-phosphate synthase small subunit: carA (H3L94_03795).
Step 2: Carbamoyl phosphate => N-Carbamoyl-L-aspartate. Carbamoyl phosphate + L-Aspartate <=> Orthophosphate + N-Carbamoyl-L-aspartate (R01397, EC 2.1.3.2). Catalysed by aspartate carbamoyltransferase catalytic subunit: pyrB (H3L94_10450); aspartate carbamoyltransferase regulatory subunit: H3L94_10460.
Step 3: N-Carbamoyl-L-aspartate => (S)-Dihydroorotate. (S)-Dihydroorotate + H2O <=> N-Carbamoyl-L-aspartate (R01993, EC 3.5.2.3). Catalysed by dihydroorotase: pyrC (H3L94_11585).
Step 4: (S)-Dihydroorotate => Orotate. (S)-Dihydroorotate + Quinone <=> Orotate + Hydroquinone (R01868, EC 1.3.5.2). Catalysed by dihydroorotate dehydrogenase: H3L94_00390.
Step 5: Orotate + 5-Phospho-alpha-D-ribose 1-diphosphate => Orotidine 5'-phosphate. Orotidine 5'-phosphate + Diphosphate <=> Orotate + 5-Phospho-alpha-D-ribose 1-diphosphate (R01870, EC 2.4.2.10). Catalysed by orotate phosphoribosyltransferase: pyrE (H3L94_01790).
Step 6: Orotidine 5'-phosphate => UMP. Orotidine 5'-phosphate <=> UMP + CO2 (R00965, EC 4.1.1.23). Catalysed by orotidine-5'-phosphate decarboxylase: pyrF (H3L94_04825).

## Pyrimidine ribonucleotide biosynthesis, UMP => UDP/UTP,CDP/CTP (module M00052, complete in this genome)
Step 1: UMP <=> UDP. ATP + UMP <=> ADP + UDP (R00158, EC 2.7.4.22). Catalysed by uridylate kinase: H3L94_00840.
Step 2: UDP <=> UTP. ATP + UDP <=> ADP + UTP (R00156, EC 2.7.4.6). Catalysed by nucleoside-diphosphate kinase: ndk (H3L94_03680).
Step 3: UTP => CTP. ATP + UTP + Ammonia <=> ADP + Orthophosphate + CTP (R00571, EC 6.3.4.2). Catalysed by CTP synthase: H3L94_05560. Alternatively: ATP + UTP + L-Glutamine + H2O <=> ADP + Orthophosphate + CTP + L-Glutamate (R00573, EC 6.3.4.2). Catalysed by CTP synthase: H3L94_05560.
Step 4: CTP <=> CDP. ATP + CDP <=> ADP + CTP (R00570, EC 2.7.4.6). Catalysed by nucleoside-diphosphate kinase: ndk.

## Coenzyme A biosynthesis, pantothenate => CoA (module M00120, complete in this genome)
Step 1: Pantothenate => D-4'-Phosphopantothenate. ATP + Pantothenate <=> ADP + D-4'-Phosphopantothenate (R03018, EC 2.7.1.33). Catalysed by biotin---[acetyl-CoA-carboxylase] ligase / type III pantothenate kinase: H3L94_00075.
Step 2: D-4'-Phosphopantothenate => (R)-4'-Phosphopantothenoyl-L-cysteine. CTP + D-4'-Phosphopantothenate + L-Cysteine <=> CMP + Diphosphate + (R)-4'-Phosphopantothenoyl-L-cysteine (R04231, EC 6.3.2.5). Catalysed by phosphopantothenoylcysteine decarboxylase / phosphopantothenate---cysteine ligase: coaBC (H3L94_07490).
Step 3: (R)-4'-Phosphopantothenoyl-L-cysteine => Pantetheine 4'-phosphate. (R)-4'-Phosphopantothenoyl-L-cysteine <=> Pantetheine 4'-phosphate + CO2 (R03269, EC 4.1.1.36). Catalysed by phosphopantothenoylcysteine decarboxylase / phosphopantothenate---cysteine ligase: coaBC.
Step 4: Pantetheine 4'-phosphate => Dephospho-CoA. ATP + Pantetheine 4'-phosphate <=> Diphosphate + Dephospho-CoA (R03035, EC 2.7.7.3). Catalysed by pantetheine-phosphate adenylyltransferase: coaD (H3L94_11315).
Step 5: Dephospho-CoA => CoA. ATP + Dephospho-CoA <=> ADP + CoA (R00130, EC 2.7.1.24). Catalysed by dephospho-CoA kinase: H3L94_01495.

## Biotin biosynthesis, pimeloyl-ACP/CoA => biotin (module M00123, complete in this genome)
Step 1: Pimeloyl-[acyl-carrier protein] => 8-Amino-7-oxononanoate. Pimeloyl-[acyl-carrier protein] + L-Alanine <=> 8-Amino-7-oxononanoate + Acyl-carrier protein + CO2 (R10124, EC 2.3.1.47). Catalysed by 8-amino-7-oxononanoate synthase: H3L94_00650.
Step 2: New starting compound: Pimeloyl-CoA => 8-Amino-7-oxononanoate. Pimeloyl-CoA + L-Alanine <=> 8-Amino-7-oxononanoate + CoA + CO2 (R03210, EC 2.3.1.47). Catalysed by 8-amino-7-oxononanoate synthase: H3L94_00650.
Step 3: 8-Amino-7-oxononanoate => 7,8-Diaminononanoate. S-Adenosyl-L-methionine + 8-Amino-7-oxononanoate <=> S-Adenosyl-4-methylthio-2-oxobutanoate + 7,8-Diaminononanoate (R03231, EC 2.6.1.62). Catalysed by adenosylmethionine---8-amino-7-oxononanoate aminotransferase: bioA (H3L94_00645).
Step 4: 7,8-Diaminononanoate => Dethiobiotin. ATP + 7,8-Diaminononanoate + CO2 <=> ADP + Orthophosphate + Dethiobiotin (R03182, EC 6.3.3.3). Catalysed by dethiobiotin synthetase: bioD (H3L94_00660).
Step 5: Dethiobiotin => Biotin. Dethiobiotin + Sulfur donor + 2 S-Adenosyl-L-methionine + 2 e- + 2 H+ <=> Biotin + 2 L-Methionine + 2 5'-Deoxyadenosine (R01078, EC 2.8.1.6). Catalysed by biotin synthase: bioB (H3L94_00490).

## Molybdenum cofactor biosynthesis, GTP => molybdenum cofactor (module M00880, complete in this genome)
Step 1: GTP => (8S)-3',8-Cyclo-7,8-dihydroguanosine 5'-triphosphate. GTP + S-Adenosyl-L-methionine + Reduced acceptor <=> (8S)-3',8-Cyclo-7,8-dihydroguanosine 5'-triphosphate + 5'-Deoxyadenosine + L-Methionine + Acceptor (R09394, EC 4.1.99.22). Catalysed by GTP 3',8-cyclase: moaA (H3L94_05800).
Step 2: (8S)-3',8-Cyclo-7,8-dihydroguanosine 5'-triphosphate => Precursor Z. (8S)-3',8-Cyclo-7,8-dihydroguanosine 5'-triphosphate + H2O <=> Precursor Z + Diphosphate (R11372, EC 4.6.1.17). Catalysed by cyclic pyranopterin monophosphate synthase: moaC (H3L94_05810).
Step 3: Precursor Z => Molybdopterin. Precursor Z + 2 Thiocarboxy-[sulfur-carrier protein] <=> Molybdopterin + 2 Sulfur-carrier protein (R09395, EC 2.8.1.12). Catalysed by molybdopterin synthase catalytic subunit: H3L94_05820.
Step 4: Molybdopterin => Adenylated molybdopterin. ATP + Molybdopterin <=> Diphosphate + Adenylated molybdopterin (R09726, EC 2.7.7.75). Catalysed by molybdopterin adenylyltransferase: mog (H3L94_05890).
Step 5: Adenylated molybdopterin => Molybdoenzyme molybdenum cofactor. Adenylated molybdopterin + Molybdate <=> Molybdoenzyme molybdenum cofactor + AMP + H2O (R09735, EC 2.10.1.1). Catalysed by molybdopterin molybdotransferase: H3L94_05795.

## Adenine ribonucleotide biosynthesis, IMP => ADP,ATP (module M00049, complete in this genome)
Step 1: IMP => N6-(1,2-Dicarboxyethyl)-AMP. GTP + IMP + L-Aspartate <=> GDP + Orthophosphate + N6-(1,2-Dicarboxyethyl)-AMP (R01135, EC 6.3.4.4). Catalysed by adenylosuccinate synthase: H3L94_05365.
Step 2: N6-(1,2-Dicarboxyethyl)-AMP => AMP. N6-(1,2-Dicarboxyethyl)-AMP <=> Fumarate + AMP (R01083, EC 4.3.2.2). Catalysed by adenylosuccinate lyase: purB (H3L94_10975).
Step 3: AMP => ADP. ATP + AMP <=> 2 ADP (R00127, EC 2.7.4.3). Catalysed by adenylate kinase: adk (H3L94_07935).
Step 4: ADP => ATP. ATP + NDP <=> ADP + Nucleoside triphosphate (R00331, EC 2.7.4.6). Catalysed by nucleoside-diphosphate kinase: ndk.

## Lipoic acid biosynthesis, plants and bacteria, octanoyl-ACP => dihydrolipoyl-E2/H (module M00881, complete in this genome)
Step 1: Octanoyl-[acp] => [Lipoyl-carrier protein E2]-N6-octanoyl-L-lysine. Octanoyl-[acp] + Lipoyl-carrier protein E2 <=> [Lipoyl-carrier protein E2]-N6-octanoyl-L-lysine + Acyl-carrier protein (R12427, EC 2.3.1.181). Catalysed by lipoyl(octanoyl) transferase: lipB (H3L94_07320).
Step 2: [Lipoyl-carrier protein E2]-N6-octanoyl-L-lysine => Enzyme N6-(dihydrolipoyl)lysine. [Lipoyl-carrier protein E2]-N6-octanoyl-L-lysine + [Fe-S] cluster scaffold protein carrying a [4Fe-4S]2+ cluster + 2 S-Adenosyl-L-methionine + 2 Reduced [2Fe-2S] ferredoxin + 8 H+ <=> Enzyme N6-(dihydrolipoyl)lysine + [Fe-S] cluster scaffold protein + 2 Hydrogen sulfide + 4 Fe2+ + 2 L-Methionine + 2 5'-Deoxyadenosine + 2 Oxidized [2Fe-2S] ferredoxin (R12423, EC 2.8.1.8). Catalysed by lipoyl synthase: lipA (H3L94_07310).
Step 3: From the substrate of step 1: Octanoyl-[acp] => [Glycine cleavage system H]-N6-octanoyl-L-lysine. Octanoyl-[acp] + Glycine cleavage system H <=> [Glycine cleavage system H]-N6-octanoyl-L-lysine + Acyl-carrier protein (R12428, EC 2.3.1.181). Catalysed by lipoyl(octanoyl) transferase: lipB.
Step 4: [Glycine cleavage system H]-N6-octanoyl-L-lysine => Dihydrolipoylprotein. [Glycine cleavage system H]-N6-octanoyl-L-lysine + [Fe-S] cluster scaffold protein carrying a [4Fe-4S]2+ cluster + 2 S-Adenosyl-L-methionine + 2 Reduced [2Fe-2S] ferredoxin + 8 H+ <=> Dihydrolipoylprotein + [Fe-S] cluster scaffold protein + 2 Hydrogen sulfide + 4 Fe2+ + 2 L-Methionine + 2 5'-Deoxyadenosine + 2 Oxidized [2Fe-2S] ferredoxin (R12424, EC 2.8.1.8). Catalysed by lipoyl synthase: lipA.

## Glutathione biosynthesis, glutamate => glutathione (module M00118, complete in this genome)
Step 1: L-Glutamate => gamma-L-Glutamyl-L-cysteine. ATP + L-Glutamate + L-Cysteine <=> ADP + Orthophosphate + gamma-L-Glutamyl-L-cysteine (R00894, EC 6.3.2.2). Catalysed by glutamate---cysteine ligase: gshA (H3L94_07390).
Step 2: gamma-L-Glutamyl-L-cysteine => Glutathione. ATP + gamma-L-Glutamyl-L-cysteine + Glycine <=> ADP + Orthophosphate + Glutathione (R00497, EC 6.3.2.3). Catalysed by glutathione synthase: gshB (H3L94_02035).

## Riboflavin biosynthesis, plants and bacteria, GTP => riboflavin/FMN/FAD (module M00125, partly present)
Step 1: GTP => 2,5-Diamino-6-(5-phospho-D-ribosylamino)pyrimidin-4(3H)-one. GTP + 4 H2O <=> Formate + 2,5-Diamino-6-(5-phospho-D-ribosylamino)pyrimidin-4(3H)-one + 2 Orthophosphate (R00425, EC 3.5.4.25). Catalysed by GTP cyclohydrolase II: ribA (H3L94_07550); 3,4-dihydroxy 2-butanone 4-phosphate synthase / GTP cyclohydrolase II: ribB (H3L94_05875).
Step 2: 2,5-Diamino-6-(5-phospho-D-ribosylamino)pyrimidin-4(3H)-one => 5-Amino-6-(5'-phosphoribosylamino)uracil. 2,5-Diamino-6-(5-phospho-D-ribosylamino)pyrimidin-4(3H)-one + H2O <=> 5-Amino-6-(5'-phosphoribosylamino)uracil + Ammonia (R03459, EC 3.5.4.26). Catalysed by diaminohydroxyphosphoribosylaminopyrimidine deaminase / 5-amino-6-(5-phosphoribosylamino)uracil reductase: ribD (H3L94_07250).
Step 3: 5-Amino-6-(5'-phosphoribosylamino)uracil => 5-Amino-6-(5'-phospho-D-ribitylamino)uracil. 5-Amino-6-(5'-phospho-D-ribitylamino)uracil + NADP+ <=> 5-Amino-6-(5'-phosphoribosylamino)uracil + NADPH + H+ (R03458, EC 1.1.1.193). Catalysed by diaminohydroxyphosphoribosylaminopyrimidine deaminase / 5-amino-6-(5-phosphoribosylamino)uracil reductase: ribD.
Step 4: 5-Amino-6-(5'-phospho-D-ribitylamino)uracil => 5-Amino-6-(1-D-ribitylamino)uracil. Reaction R07280. No gene is listed for this step.
Step 5: New starting compound: D-Ribulose 5-phosphate => L-3,4-Dihydroxybutan-2-one 4-phosphate. D-Ribulose 5-phosphate <=> L-3,4-Dihydroxybutan-2-one 4-phosphate + Formate (R07281, EC 4.1.99.12). Catalysed by 3,4-dihydroxy 2-butanone 4-phosphate synthase / GTP cyclohydrolase II: ribB.
Step 6: 5-Amino-6-(1-D-ribitylamino)uracil + L-3,4-Dihydroxybutan-2-one 4-phosphate => 6,7-Dimethyl-8-(D-ribityl)lumazine. 5-Amino-6-(1-D-ribitylamino)uracil + L-3,4-Dihydroxybutan-2-one 4-phosphate <=> 6,7-Dimethyl-8-(D-ribityl)lumazine + 2 H2O + Orthophosphate (R04457, EC 2.5.1.78). Catalysed by 6,7-dimethyl-8-ribityllumazine synthase: H3L94_07410.
Step 7: 6,7-Dimethyl-8-(D-ribityl)lumazine => Riboflavin. 2 6,7-Dimethyl-8-(D-ribityl)lumazine <=> Riboflavin + 5-Amino-6-(1-D-ribitylamino)uracil (R00066, EC 2.5.1.9). Catalysed by riboflavin synthase: H3L94_03345.
Step 8: Riboflavin => FMN. ATP + Riboflavin <=> ADP + FMN (R00549, EC 2.7.1.26). Catalysed by riboflavin kinase / FMN adenylyltransferase: ribF (H3L94_10150).
Step 9: FMN => FAD. ATP + FMN <=> Diphosphate + FAD (R00161, EC 2.7.7.2). Catalysed by riboflavin kinase / FMN adenylyltransferase: ribF.

## Ubiquinone biosynthesis, prokaryotes, chorismate (+ polyprenyl-PP) => ubiquinol (module M00117, partly present)
Step 1: Chorismate <=> 4-Hydroxybenzoate. 4-Hydroxybenzoate + Pyruvate <=> Chorismate (R01302, EC 4.1.3.40). Catalysed by chorismate lyase: H3L94_02490.
Step 2: 4-Hydroxybenzoate + all-trans-Polyprenyl diphosphate => 4-Hydroxy-3-polyprenylbenzoate. all-trans-Polyprenyl diphosphate + 4-Hydroxybenzoate <=> 4-Hydroxy-3-polyprenylbenzoate + Diphosphate (R05000, EC 2.5.1.39). Catalysed by 4-hydroxybenzoate polyprenyltransferase: ubiA (H3L94_02505).
Step 3: 4-Hydroxy-3-polyprenylbenzoate => 2-Polyprenylphenol. 2-Polyprenylphenol + CO2 <=> 4-Hydroxy-3-polyprenylbenzoate (R04985, EC 4.1.1.98). Catalysed by 4-hydroxy-3-polyprenylbenzoate decarboxylase: ubiD (H3L94_02325); flavin prenyltransferase: H3L94_01725.
Step 4: 2-Polyprenylphenol => 2-Polyprenyl-6-hydroxyphenol. Reaction R08768. No gene is listed for this step.
Step 5: 2-Polyprenyl-6-hydroxyphenol => 2-Polyprenyl-6-methoxyphenol. 2-Polyprenyl-6-hydroxyphenol + S-Adenosyl-L-methionine <=> 2-Polyprenyl-6-methoxyphenol + S-Adenosyl-L-homocysteine (R08769, EC 2.1.1.222). Catalysed by 2-polyprenyl-6-hydroxyphenyl methylase / 3-demethylubiquinone-9 3-methyltransferase: ubiG (H3L94_09820).
Step 6: 2-Polyprenyl-6-methoxyphenol => 2-Methoxy-6-all-trans-polyprenyl-1,4-benzoquinol. Reaction R12658. No gene is listed for this step.
Step 7: 2-Methoxy-6-all-trans-polyprenyl-1,4-benzoquinol => 5-Methoxy-2-methyl-3-(all-trans-polyprenyl)benzene-1,4-diol. S-Adenosyl-L-methionine + 2-Methoxy-6-all-trans-polyprenyl-1,4-benzoquinol <=> S-Adenosyl-L-homocysteine + 5-Methoxy-2-methyl-3-(all-trans-polyprenyl)benzene-1,4-diol (R09737, EC 2.1.1.201). Catalysed by demethylmenaquinone methyltransferase / 2-methoxy-6-polyprenyl-1,4-benzoquinol methylase: ubiE (H3L94_02865).
Step 8: 5-Methoxy-2-methyl-3-(all-trans-polyprenyl)benzene-1,4-diol => 3-Demethylubiquinol. Reaction R12067. No gene is listed for this step.
Step 9: 3-Demethylubiquinol => Ubiquinol. S-Adenosyl-L-methionine + 3-Demethylubiquinol <=> S-Adenosyl-L-homocysteine + Ubiquinol (R12657, EC 2.1.1.64). Catalysed by 2-polyprenyl-6-hydroxyphenyl methylase / 3-demethylubiquinone-9 3-methyltransferase: ubiG.

## Thiamine biosynthesis, prokaryotes, AIR (+ DXP/glycine) => TMP/TPP (module M00895, partly present)
Step 1: Sulfur-carrier protein => Adenylyl-[sulfur-carrier protein]. Reaction R07459. No gene is listed for this step.
Step 2: Adenylyl-[sulfur-carrier protein] => Thiocarboxy-[sulfur-carrier protein]. Reaction R07461. No gene is listed for this step.
Step 3: New starting compound: Glycine => Iminoglycine. Glycine + Oxygen <=> Iminoglycine + Hydrogen peroxide (R07463, EC 1.4.3.19). Catalysed by glycine oxidase: H3L94_09680.
Step 4: 1-Deoxy-D-xylulose 5-phosphate + Iminoglycine + Thiocarboxy-[sulfur-carrier protein] => 2-[(2R,5Z)-2-Carboxy-4-methylthiazol-5(2H)-ylidene]ethyl phosphate. 1-Deoxy-D-xylulose 5-phosphate + Iminoglycine + Thiocarboxy-[sulfur-carrier protein] <=> 2-[(2R,5Z)-2-Carboxy-4-methylthiazol-5(2H)-ylidene]ethyl phosphate + Sulfur-carrier protein + 2 H2O (R10247, EC 2.8.1.10). Catalysed by thiazole synthase: H3L94_11765.
Step 5: 2-[(2R,5Z)-2-Carboxy-4-methylthiazol-5(2H)-ylidene]ethyl phosphate => 2-(2-Carboxy-4-methylthiazol-5-yl)ethyl phosphate. Reaction R09977. No gene is listed for this step.
Step 6: New starting compound: Aminoimidazole ribotide => 4-Amino-2-methyl-5-(phosphooxymethyl)pyrimidine. Aminoimidazole ribotide + S-Adenosyl-L-methionine <=> 4-Amino-2-methyl-5-(phosphooxymethyl)pyrimidine + 5'-Deoxyadenosine + L-Methionine + Formate + CO (R03472, EC 4.1.99.17). Catalysed by phosphomethylpyrimidine synthase: thiC (H3L94_11430).
Step 7: 4-Amino-2-methyl-5-(phosphooxymethyl)pyrimidine => 4-Amino-5-hydroxymethyl-2-methylpyrimidine diphosphate. ATP + 4-Amino-2-methyl-5-(phosphooxymethyl)pyrimidine <=> ADP + 4-Amino-5-hydroxymethyl-2-methylpyrimidine diphosphate (R04509, EC 2.7.4.7). Catalysed by hydroxymethylpyrimidine/phosphomethylpyrimidine kinase: thiD (H3L94_04060).
Step 8: 4-Amino-5-hydroxymethyl-2-methylpyrimidine diphosphate + 2-(2-Carboxy-4-methylthiazol-5-yl)ethyl phosphate => Thiamin monophosphate. 4-Amino-5-hydroxymethyl-2-methylpyrimidine diphosphate + 2-(2-Carboxy-4-methylthiazol-5-yl)ethyl phosphate <=> Thiamin monophosphate + Diphosphate + CO2 (R10712, EC 2.5.1.3). Catalysed by thiamine-phosphate pyrophosphorylase: thiE (H3L94_07720).
Step 9: Thiamin monophosphate => Thiamin diphosphate. ATP + Thiamin monophosphate <=> ADP + Thiamin diphosphate (R00617, EC 2.7.4.16). Catalysed by thiamine-monophosphate kinase: thiL (H3L94_05140).

## Pyridoxal phosphate biosynthesis, erythrose-4P => pyridoxal-P (module M00124, partly present)
Step 1: D-Erythrose 4-phosphate <=> 4-Phospho-D-erythronate. Reaction R01825. No gene is listed for this step.
Step 2: 4-Phospho-D-erythronate <=> 2-Oxo-3-hydroxy-4-phosphobutanoate. Reaction R04210. No gene is listed for this step.
Step 3: 2-Oxo-3-hydroxy-4-phosphobutanoate <=> O-Phospho-4-hydroxy-L-threonine. O-Phospho-4-hydroxy-L-threonine + 2-Oxoglutarate <=> 2-Oxo-3-hydroxy-4-phosphobutanoate + L-Glutamate (R05085, EC 2.6.1.52). Catalysed by phosphoserine aminotransferase: serC (H3L94_06010).
Step 4: O-Phospho-4-hydroxy-L-threonine => 2-Amino-3-oxo-4-phosphonooxybutyrate. O-Phospho-4-hydroxy-L-threonine + NAD+ <=> 2-Amino-3-oxo-4-phosphonooxybutyrate + NADH + H+ (R05681, EC 1.1.1.262). Catalysed by 4-hydroxythreonine-4-phosphate dehydrogenase: pdxA (H3L94_09905).
Step 5: 2-Amino-3-oxo-4-phosphonooxybutyrate => 3-Amino-2-oxopropyl phosphate. 2-Amino-3-oxo-4-phosphonooxybutyrate <=> 3-Amino-2-oxopropyl phosphate + CO2 (R07406, EC 1.1.1.262). Catalysed by 4-hydroxythreonine-4-phosphate dehydrogenase: pdxA.
Step 6: 3-Amino-2-oxopropyl phosphate => Pyridoxine phosphate. 3-Amino-2-oxopropyl phosphate + 1-Deoxy-D-xylulose 5-phosphate <=> Pyridoxine phosphate + Orthophosphate + 2 H2O (R05838, EC 2.6.99.2). Catalysed by pyridoxine 5-phosphate synthase: pdxJ (H3L94_05275).
Step 7: Pyridoxine phosphate => Pyridoxal phosphate. Pyridoxine phosphate + Oxygen <=> Hydrogen peroxide + Pyridoxal phosphate (R00278, EC 1.4.3.5). Catalysed by pyridoxamine 5'-phosphate oxidase: pdxH (H3L94_03055).

## C1-unit interconversion, prokaryotes (module M00140, partly present)
Step 1: Tetrahydrofolate => 5,10-Methylenetetrahydrofolate. 5,10-Methylenetetrahydrofolate + Glycine + H2O <=> Tetrahydrofolate + L-Serine (R00945, EC 2.1.2.1). Catalysed by glycine hydroxymethyltransferase: H3L94_05550.
Step 2: 5,10-Methylenetetrahydrofolate <=> 5,10-Methenyltetrahydrofolate. 5,10-Methylenetetrahydrofolate + NADP+ <=> 5,10-Methenyltetrahydrofolate + NADPH (R01220, EC 1.5.1.5). Catalysed by methylenetetrahydrofolate dehydrogenase (NADP+) / methenyltetrahydrofolate cyclohydrolase: folD (H3L94_00230).
Step 3: 5,10-Methenyltetrahydrofolate <=> 10-Formyltetrahydrofolate. 5,10-Methenyltetrahydrofolate + H2O <=> 10-Formyltetrahydrofolate + H+ (R01655, EC 3.5.4.9). Catalysed by methylenetetrahydrofolate dehydrogenase (NADP+) / methenyltetrahydrofolate cyclohydrolase: folD.
Step 4: 10-Formyltetrahydrofolate => Tetrahydrofolate. Reaction R00943. No gene is listed for this step.

## Pantothenate biosynthesis, valine/L-aspartate => pantothenate (module M00119, partly present)
Step 1: L-Valine <=> 3-Methyl-2-oxobutanoic acid. L-Valine + 2-Oxoglutarate <=> 3-Methyl-2-oxobutanoic acid + L-Glutamate (R01214, EC 2.6.1.42). Catalysed by branched-chain amino acid aminotransferase: ilvE (H3L94_06190).
Step 2: 3-Methyl-2-oxobutanoic acid => 2-Dehydropantoate. 5,10-Methylenetetrahydrofolate + 3-Methyl-2-oxobutanoic acid + H2O <=> Tetrahydrofolate + 2-Dehydropantoate (R01226, EC 2.1.2.11). Catalysed by 3-methyl-2-oxobutanoate hydroxymethyltransferase: panB (H3L94_04040).
Step 3: 2-Dehydropantoate => (R)-Pantoate. Reaction R02472. No gene is listed for this step.
Step 4: New starting compound: L-Aspartate => beta-Alanine. Reaction R00489. No gene is listed for this step.
Step 5: (R)-Pantoate + beta-Alanine => Pantothenate. ATP + (R)-Pantoate + beta-Alanine <=> AMP + Diphosphate + Pantothenate (R02473, EC 6.3.2.1). Catalysed by pantoate--beta-alanine ligase: H3L94_06695.

## Further reactions
* Uroporphyrinogen III => Precorrin 2. 2 S-Adenosyl-L-methionine + Uroporphyrinogen III <=> 2 S-Adenosyl-L-homocysteine + Precorrin 2 (R03194, EC 2.1.1.107). Catalysed by uroporphyrin-III C-methyltransferase: H3L94_08635.
* 1,4-Dihydroxy-2-naphthoyl-CoA => 1,4-Dihydroxy-2-naphthoate. 1,4-Dihydroxy-2-naphthoyl-CoA + H2O <=> 1,4-Dihydroxy-2-naphthoate + CoA (R07262, EC 3.1.2.28). Catalysed by 1,4-dihydroxy-2-naphthoyl-CoA hydrolase: H3L94_10225.
* 1,4-Dihydroxy-2-naphthoate + all-trans-Polyprenyl diphosphate => Demethylmenaquinol. all-trans-Polyprenyl diphosphate + 1,4-Dihydroxy-2-naphthoate <=> Demethylmenaquinol + Diphosphate + CO2 (R10757, EC 2.5.1.74). Catalysed by 1,4-dihydroxy-2-naphthoate polyprenyltransferase: menA (H3L94_05995).
* Demethylmenaquinol => Menaquinol. Demethylmenaquinol + S-Adenosyl-L-methionine <=> Menaquinol + S-Adenosyl-L-homocysteine (R09736, EC 2.1.1.163). Catalysed by demethylmenaquinone methyltransferase / 2-methoxy-6-polyprenyl-1,4-benzoquinol methylase: ubiE.
* Coproporphyrin III => Fe-coproporphyrin III. Fe-coproporphyrin III + 2 H+ <=> Coproporphyrin III + Fe2+ (R11329, EC 4.99.1.9). Catalysed by protoporphyrin/coproporphyrin ferrochelatase: H3L94_06160.
* Nicotinate D-ribonucleotide => Deamino-NAD+. ATP + Nicotinate D-ribonucleotide <=> Diphosphate + Deamino-NAD+ (R03005, EC 2.7.7.18). Catalysed by nicotinate-nucleotide adenylyltransferase: nadD (H3L94_00475).
* Deamino-NAD+ => NAD+. ATP + Deamino-NAD+ + Ammonia <=> AMP + Diphosphate + NAD+ (R00189, EC 6.3.1.5). Catalysed by NAD+ synthase: nadE (H3L94_07380).
* D-Glucose 1-phosphate => UDP-glucose. UTP + D-Glucose 1-phosphate <=> Diphosphate + UDP-glucose (R00289, EC 2.7.7.9). Catalysed by UTP--glucose-1-phosphate uridylyltransferase: galU (H3L94_10425).
* 3-Aminopropanal => beta-Alanine. 3-Aminopropanal + NAD+ + H2O <=> beta-Alanine + NADH + H+ (R00904, EC 1.2.1.3). Catalysed by aldehyde dehydrogenase (NAD+): H3L94_10745.
* 8-Amino-7-(carboxyamino)nonanoate => Dethiobiotin. 8-Amino-7-(carboxyamino)nonanoate + ATP <=> Dethiobiotin + ADP + Orthophosphate (R12934, EC 6.3.3.3). Catalysed by dethiobiotin synthetase: bioD.
* Chorismate => 4-Amino-4-deoxychorismate. Chorismate + L-Glutamine <=> 4-Amino-4-deoxychorismate + L-Glutamate (R01716, EC 2.6.1.85). Catalysed by para-aminobenzoate synthetase / 4-amino-4-deoxychorismate lyase: H3L94_10545.
* 4-Amino-4-deoxychorismate => 4-Aminobenzoate. 4-Amino-4-deoxychorismate <=> 4-Aminobenzoate + Pyruvate (R05553, EC 4.1.3.38). Catalysed by para-aminobenzoate synthetase / 4-amino-4-deoxychorismate lyase: H3L94_10545.
* Phylloquinone => Phylloquinol. Phylloquinone + NADH + H+ <=> Phylloquinol + NAD+ (R03816, EC 1.6.5.2). Catalysed by NAD(P)H dehydrogenase (quinone): wrbA (H3L94_03540).
* GTP => 7,8-Dihydroneopterin 3'-triphosphate. GTP + H2O <=> 7,8-Dihydroneopterin 3'-triphosphate + Formate (R00424, EC 3.5.4.16). Catalysed by GTP cyclohydrolase IB: H3L94_03980.
* 7,8-Dihydroneopterin 3'-triphosphate => 6-Pyruvoyltetrahydropterin. 7,8-Dihydroneopterin 3'-triphosphate <=> 6-Pyruvoyltetrahydropterin + Triphosphate (R04286, EC 4.2.3.12). Catalysed by 6-pyruvoyltetrahydropterin/6-carboxytetrahydropterin synthase: queD (H3L94_06200).
* 4-Methyl-5-(2-phosphooxyethyl)thiazole + 4-Amino-5-hydroxymethyl-2-methylpyrimidine diphosphate => Thiamin monophosphate. 4-Amino-5-hydroxymethyl-2-methylpyrimidine diphosphate + 4-Methyl-5-(2-phosphooxyethyl)thiazole <=> Diphosphate + Thiamin monophosphate (R03223, EC 2.5.1.3). Catalysed by thiamine-phosphate pyrophosphorylase: thiE.
* Menaquinone => Menaquinol. Menaquinone + H+ + NADH <=> Menaquinol + NAD+ (R02964, EC 1.6.5.2). Catalysed by NAD(P)H dehydrogenase (quinone): wrbA.
* NAD+ => NADP+. ATP + NAD+ <=> ADP + NADP+ (R00104, EC 2.7.1.23). Catalysed by NAD+ kinase: H3L94_03770.
* Dihydrofolate <=> Folate. Dihydrofolate + NAD+ <=> Folate + NADH + H+ (R02235, EC 1.5.1.3). Catalysed by dihydrofolate reductase: H3L94_07360.
* Folate => Tetrahydrofolate. Tetrahydrofolate + 2 NAD+ <=> Folate + 2 NADH + 2 H+ (R00937, EC 1.5.1.3). Catalysed by dihydrofolate reductase: H3L94_07360.
* Tetrahydrofolate <=> THF-L-glutamate. ATP + Tetrahydrofolate + L-Glutamate <=> ADP + Orthophosphate + THF-L-glutamate (R00942, EC 6.3.2.17). Catalysed by dihydrofolate synthase / folylpolyglutamate synthase: folC.
* Folate => Tetrahydrofolate. Tetrahydrofolate + 2 NADP+ <=> Folate + 2 NADPH + 2 H+ (R00940, EC 1.5.1.3). Catalysed by dihydrofolate reductase: H3L94_07360.
* Dihydrofolate <=> Folate. Dihydrofolate + NADP+ <=> Folate + NADPH + H+ (R02236, EC 1.5.1.3). Catalysed by dihydrofolate reductase: H3L94_07360.
* 4-Amino-5-hydroxymethyl-2-methylpyrimidine => 4-Amino-2-methyl-5-(phosphooxymethyl)pyrimidine. ATP + 4-Amino-5-hydroxymethyl-2-methylpyrimidine <=> ADP + 4-Amino-2-methyl-5-(phosphooxymethyl)pyrimidine (R03471, EC 2.7.1.49). Catalysed by hydroxymethylpyrimidine/phosphomethylpyrimidine kinase: thiD.
* Enzyme N6-(dihydrolipoyl)lysine <=> Enzyme N6-(lipoyl)lysine. Enzyme N6-(dihydrolipoyl)lysine + NAD+ <=> Enzyme N6-(lipoyl)lysine + NADH + H+ (R07618, EC 1.8.1.4). Catalysed by dihydrolipoyl dehydrogenase: H3L94_02350, lpdA (H3L94_06670), lpdA (H3L94_06965).
* L-Methionine => S-Adenosyl-L-methionine. Orthophosphate + Diphosphate + S-Adenosyl-L-methionine <=> ATP + L-Methionine + H2O (R00177, EC 2.5.1.6). Catalysed by S-adenosylmethionine synthetase: H3L94_10010.
* Nicotinamide => Nicotinate. Nicotinamide + H2O <=> Nicotinate + Ammonia (R01268, EC 3.5.1.19). Catalysed by nicotinamidase/pyrazinamidase: H3L94_05785.
* Nicotinate => Nicotinate D-ribonucleotide. Nicotinate D-ribonucleotide + Diphosphate + ADP + Orthophosphate <=> Nicotinate + 5-Phospho-alpha-D-ribose 1-diphosphate + ATP + H2O + H+ (R01724, EC 6.3.4.21). Catalysed by nicotinate phosphoribosyltransferase: pncB (H3L94_04015).
* 3-(4-Hydroxyphenyl)pyruvate => Homogentisate. 3-(4-Hydroxyphenyl)pyruvate + Oxygen <=> Homogentisate + CO2 (R02521, EC 1.13.11.27). Catalysed by 4-hydroxyphenylpyruvate dioxygenase: hppD (H3L94_01625).
* L-Cysteine => [Enzyme]-S-sulfanylcysteine. [Enzyme]-cysteine + L-Cysteine <=> [Enzyme]-S-sulfanylcysteine + L-Alanine (R07460, EC 2.8.1.7). Catalysed by cysteine desulfurase: iscS (H3L94_01860).
* 7,8-Dihydrobiopterin => Tetrahydrobiopterin. Tetrahydrobiopterin + NADP+ <=> 7,8-Dihydrobiopterin + NADPH + H+ (R11765, EC 1.5.1.3). Catalysed by dihydrofolate reductase: H3L94_07360.
* THF-polyglutamate <=> THF-polyglutamate. ATP + THF-polyglutamate(n) + L-Glutamate <=> ADP + Orthophosphate + THF-polyglutamate(n+1) (R04241, EC 6.3.2.17). Catalysed by dihydrofolate synthase / folylpolyglutamate synthase: folC.

## Modules complete in this genome
* Tetrahydrofolate biosynthesis, GTP => THF (M00126)
* Adenine ribonucleotide biosynthesis, IMP => ADP,ATP (M00049)
* De novo pyrimidine biosynthesis, glutamine (+ PRPP) => UMP (M00051)
* Pyrimidine ribonucleotide biosynthesis, UMP => UDP/UTP,CDP/CTP (M00052)
* Glutathione biosynthesis, glutamate => glutathione (M00118)
* Coenzyme A biosynthesis, pantothenate => CoA (M00120)
* Heme biosynthesis, plants and bacteria, glutamate => heme (M00121)
* Biotin biosynthesis, pimeloyl-ACP/CoA => biotin (M00123)
* Pimeloyl-ACP biosynthesis, BioC-BioH pathway, malonyl-ACP => pimeloyl-ACP (M00572)
* Lipoic acid biosynthesis, plants and bacteria, octanoyl-ACP => dihydrolipoyl-E2/H (M00881)
* Molybdenum cofactor biosynthesis, GTP => molybdenum cofactor (M00880)
